A KEGG organism pathway
Organism: Klebsiella pneumoniae KCTC 2242 (Prokaryotes > Bacteria > Enterobacteria > Klebsiella)
The steps and any description are KEGG's general ones. This genome's genes are matched to them by orthology.
Only part of this genome's gene assignments is listed here.

## Genes
ligA (KPN2242_16850): NAD-dependent DNA ligase LigA [K01972; EC 6.5.1.2]
ligB (KPN2242_23045): NAD-dependent DNA ligase LigB [K01972; EC 6.5.1.2]
KPN2242_23895: DNA polymerase I [K02335; EC 2.7.7.7]
uvrD (KPN2242_24560): DNA-dependent helicase II [K03657; EC 5.6.2.4]
KPN2242_06830: excinuclease ABC subunit B [K03702]
uvrC (KPN2242_15020): excinuclease ABC subunit C [K03703]
KPN2242_08625: transcription-repair coupling factor [K03723; EC 5.6.2.4]

Name of this pathway: Nucleotide excision repair - Klebsiella pneumoniae KCTC 2242
KEGG pathway kpo03420
Class: Genetic Information Processing > Replication and repair

Nucleotide excision repair (NER) is a mechanism to recognize and repair bulky DNA damage caused by compounds, environmental carcinogens, and exposure to UV-light. In humans hereditary defects in the NER pathway are linked to at least three diseases: xeroderma pigmentosum (XP), Cockayne syndrome (CS), and trichothiodystrophy (TTD). The repair of damaged DNA involves at least 30 polypeptides within two different sub-pathways of NER known as transcription-coupled repair (TCR-NER) and global genome repair (GGR-NER). TCR refers to the expedited repair of lesions located in the actively transcribed strand of genes by RNA polymerase II (RNAP II). In GGR-NER the first step of damage recognition involves XPC-hHR23B complex together with XPE complex (in prokaryotes, uvrAB complex). The following steps of GGR-NER and TCR-NER are similar.
